One subsystem of Lactobacillus sp. HMSC073B09 (Tjmoutinho/Lactobacillus), a genome-scale metabolic model of Lactobacillus sp. HMSC073B09: 7 reactions and 3 genes.
The model file names no subsystems; reactions are grouped by the subsystem or pathway that their identifiers have in BiGG, VMH, KEGG or MetaCyc, so a group may be only a fragment of its pathway.

1. rxn04723, EC 1.2.1.-
   H2O + NAD + 3-Methylsalicylaldehyde ⇌ NADH + 2 H+ + 3-Methylsalicylate  (cytosol)
   Genes: 1739438_._3_._peg_._2785

2. (2-naphthyl)methanol:NAD+ oxidoreductase, EC 1.1.1.1
   NAD + (2-Naphthyl)methanol ⇌ NADH + H+ + 2-Naphthaldehyde  (cytosol)
   Genes: 1739438_._3_._peg_._1046 or 1739438_._3_._peg_._1257

3. rxn04737, EC 1.2.1.-
   H2O + NAD + 2-Naphthaldehyde ⇌ NADH + 2 H+ + 2-Naphthoic acid  (cytosol)
   Genes: 1739438_._3_._peg_._2785

4. salicylaldehyde:NAD+ oxidoreductase, EC 1.2.1.-, 1.2.1.65
   H2O + NAD + Salicylaldehyde ⇌ NADH + 2 H+ + SALC  (cytosol)
   Genes: 1739438_._3_._peg_._2785

5. 1-hydroxymethylnaphthalene:NAD+ oxidoreductase, EC 1.1.1.1
   NAD + 1-Naphthalenemethanol ⇌ NADH + H+ + 1-Naphthaldehyde  (cytosol)
   Genes: 1739438_._3_._peg_._1046 or 1739438_._3_._peg_._1257

6. rxn04727, EC 1.2.1.-
   H2O + NAD + 1-Naphthaldehyde ⇌ NADH + 2 H+ + 1-Naphthoic acid  (cytosol)
   Genes: 1739438_._3_._peg_._2785

7. rxn04744, EC 1.2.1.-
   H2O + NAD + 4-Hydroxymethylsalicylaldehyde ⇌ NADH + 2 H+ + 4-Hydroxymethylsalicylate  (cytosol)
   Genes: 1739438_._3_._peg_._2785

Subsystem: Naphthalene degradation